Phenylalanine metabolism in Streptococcus pneumoniae GA47179
Subsystem of AGORA2 Streptococcus pneumoniae GA47179, a genome-scale metabolic model of Streptococcus pneumoniae GA47179, version 2.01. It holds 11 reactions and 12 genes.

- D-Erythrose 4-phosphate + H2O + Phosphoenolpyruvate => 2-Dehydro-3-deoxy-D-arabino-heptonate 7-phosphate + phosphate in the cytosol. 3-deoxy-D-arabino-heptulosonate 7-phosphate synthetase (EC 4.1.2.15), encoded by (CN31_RS10830 or CN31_RS10835) and unknown genes.
- 2-Dehydro-3-deoxy-D-arabino-heptonate 7-phosphate => 3-Dehydroquinate + phosphate in the cytosol. 3-dehydroquinate synthase (EC 4.2.3.4), encoded by CN31_RS09425.
- 3-Dehydroquinate => 3-Dehydroshikimate + H2O in the cytosol. 3-dehydroquinate dehydratase, irreversible (EC 4.2.1.10), encoded by CN31_RS09435.
- 3-Dehydroshikimate + H+ + NADPH <=> NADP+ + Shikimate in the cytosol. shikimate dehydrogenase (EC 1.1.1.25), encoded by CN31_RS09430.
- ATP + Shikimate => ADP + H+ + Shikimate 5-phosphate in the cytosol. shikimate kinase (EC 2.7.1.71), encoded by 760829.3.1285_1.peg.
- Phosphoenolpyruvate + Shikimate 5-phosphate <=> 5-O-(1-Carboxyvinyl)-3-phosphoshikimate + phosphate in the cytosol. 3-phosphoshikimate 1-carboxyvinyltransferase (EC 2.5.1.19), encoded by 760829.3.1286_6.peg.
- 5-O-(1-Carboxyvinyl)-3-phosphoshikimate => chorismate + phosphate in the cytosol. chorismate synthase (EC 4.2.3.5), encoded by 760829.3.1289_9.peg.
- chorismate => Prephenate in the cytosol. chorismate mutase (EC 5.4.99.5), encoded by 760829.3.1163_10.peg.
- L-Arogenate + Oxaloacetate <=> L-aspartate + Prephenate in the cytosol. L-arogenate:2-oxoglutarate aminotransferase (EC 2.6.1.57), encoded by 760829.3.1441_21.peg or 760829.3.23_18.peg.
- H+ + Prephenate => CO2 + H2O + keto-phenylpyruvate in the cytosol. prephenate dehydratase (EC 4.2.1.51), encoded by 760829.3.1284_13.peg.
- 2-Oxoglutarate + L-phenylalanine <=> L-glutamate + keto-phenylpyruvate in the cytosol. Phenylalanine Transaminase (EC 2.6.1.1, 2.6.1.42, 2.6.1.5, 2.6.1.57, 2.6.1.58, 2.6.1.9), encoded by 760829.3.1441_21.peg or 760829.3.23_18.peg.